Naphthalene degradation in an organism or community that the file does not name
Subsystem of Draft_meliloti_refined_model (diCenzo-GC/Tn-Core), a genome-scale metabolic model of an organism or community that the file does not name. It holds 12 reactions and 12 genes.
The model file names no subsystems; reactions are grouped by the subsystem or pathway that their identifiers have in BiGG, VMH, KEGG or MetaCyc, so a group may be only a fragment of its pathway.

reaction | equation | compartment | EC | gene rule | PMID
rxn04713 | Succinyl-CoA + Naphthyl-2-methyl-succinic acid <=> Succinate + Naphthyl-2-methyl-succinyl-CoA | cytosol | 2.8.3.- | (sma1409 or smc04399) and (sma1409 or smc04399) | -
rxn04723 | H2O + NAD + 3-Methylsalicylaldehyde <=> 2 H+ + NADH + 3-Methylsalicylate | cytosol | 1.2.1.- | smc04410 | -
salicylate NADH oxygen oxidoreductase 1 hydroxylating decarboxylating | 2 H+ + NADH + O2 + 3-Methylsalicylate => H2O + CO2 + NAD + 3-Methylcatechol | cytosol | 1.14.13.1 | smc02116 | -
2 naphthylmethanol NAD plus oxidoreductase | NAD + (2-Naphthyl)methanol <=> H+ + NADH + 2-Naphthaldehyde | cytosol | 1.1.1.1 | smc01816 or smc04270 or sma1296 or smc00680 or smc01582 or smb20388 | -
rxn04737 | H2O + NAD + 2-Naphthaldehyde <=> 2 H+ + NADH + 2-Naphthoic acid | cytosol | 1.2.1.- | smc04410 | -
salicylaldehyde:NAD+ oxidoreductase | H2O + NAD + Salicylaldehyde <=> 2 H+ + NADH + SALC | cytosol | 1.2.1.-, 1.2.1.65 | smc04410 | -
salicylate NADH oxygen oxidoreductase 1 hydroxylating decarboxylating | 2 H+ + NADH + O2 + m-Cresotic acid => H2O + CO2 + NAD + 4-Methylcatechol | cytosol | 1.14.13.1 | smc02116 | -
1 hydroxymethylnaphthalene NAD plus oxidoreductase | NAD + 1-Naphthalenemethanol <=> H+ + NADH + 1-Naphthaldehyde | cytosol | 1.1.1.1 | smb20388 or smc00680 or sma1296 or smc01582 or smc04270 or smc01816 | -
rxn04727 | H2O + NAD + 1-Naphthaldehyde <=> 2 H+ + NADH + 1-Naphthoic acid | cytosol | 1.2.1.- | smc04410 | -
rxn04728 | H+ + NADH + O2 + 1-Naphthoic acid <=> NAD + cis-1,2-Dihydroxy-1,2-dihydro-8-carboxynaphthalene | cytosol | 1.14.12.- | sma0751 or sma5036 | -
rxn04744 | H2O + NAD + 4-Hydroxymethylsalicylaldehyde <=> 2 H+ + NADH + 4-Hydroxymethylsalicylate | cytosol | 1.2.1.- | smc04410 | -
salicylate NADH oxygen oxidoreductase 1 hydroxylating decarboxylating | 2 H+ + NADH + O2 + 4-Hydroxymethylsalicylate => H2O + CO2 + NAD + 4-Hydroxymethylcatechol | cytosol | 1.14.13.1 | smc02116 | -